Viral life cycle - HIV-1 - Canis lupus dingo (dingo)
KEGG pathway clud03250
Organism: Canis lupus dingo (dingo) (Eukaryotes > Animals > Mammals > Carnivora)
Derived from the reference map by orthology, which does not show that the pathway is active here.
Class: Genetic Information Processing > Information processing in viruses

## Interactions and regulation (reference wiring, genes placed by orthology)
- HGS binds TSG101.
- PPIA group (PPIA, 112643811 [PPIA], 112649024 [PPIA], 112657891 [PPIA], 112659026 [PPIA], 112661231 [PPIA], 112666748 [PPIA], 125755595 [PPIA]) binds TNPO3.
- TNPO3 binds CPSF7/CPSF6.
- CPSF7/CPSF6 binds TNPO3.
- TNPO3 binds PPIA group.
- RAN/112674473 [RAN]/112675874 [RAN] binds XPO1.
- AFF4 binds CDK9, CCNT2/CCNT1, ELL2/ELL/ELL3 and MLLT3/MLLT1.
- CDK9 phosphorylates NELFA group (NELFA, NELFB, NELFCD, NELFE) and SUPT4H1/SUPT5H.

## Genes
- FURIN (112653367): furin isoform X1 [K01349; EC 3.4.21.75]
- CDK9 (112677248): cyclin-dependent kinase 9 [K02211; EC 2.7.11.22, 2.7.11.23]
- 112643811: LOW QUALITY PROTEIN: peptidyl-prolyl cis-trans isomerase A-like [K03767; EC 5.2.1.8]
- 112649024: peptidyl-prolyl cis-trans isomerase A-like [K03767; EC 5.2.1.8]
- PPIA (112650888): peptidyl-prolyl cis-trans isomerase A isoform X1 [K03767; EC 5.2.1.8]
- 112657891: peptidyl-prolyl cis-trans isomerase A-like [K03767; EC 5.2.1.8]
- 112659026: peptidyl-prolyl cis-trans isomerase A-like [K03767; EC 5.2.1.8]
- 112661231: peptidyl-prolyl cis-trans isomerase A-like [K03767; EC 5.2.1.8]
- 112666748: peptidyl-prolyl cis-trans isomerase A-like [K03767; EC 5.2.1.8]
- 125755595: peptidyl-prolyl cis-trans isomerase A-like isoform X1 [K03767; EC 5.2.1.8]
- 112666830: C-C chemokine receptor type 5 [K04180]
- CXCR4 (112648781): C-X-C chemokine receptor type 4 [K04189]
- CREBBP (112640446): CREB-binding protein isoform X2 [K04498; EC 2.3.1.48]
- EP300 (112667202): histone acetyltransferase p300 isoform X1 [K04498; EC 2.3.1.48]
- KAT2A (112655677): histone acetyltransferase KAT2A isoform X1 [K06062; EC 2.3.1.48]
- KAT2B (112660997): histone acetyltransferase KAT2B isoform X1 [K06062; EC 2.3.1.48]
- CD4 (112675354): T-cell surface glycoprotein CD4 isoform X2 [K06454]
- 112674473: GTP-binding nuclear protein Ran-like [K07936]
- 112675874: GTP-binding nuclear protein Ran-like [K07936]
- RAN (112676408): GTP-binding nuclear protein Ran isoform X1 [K07936]
- PIN1 (112666477): peptidyl-prolyl cis-trans isomerase NIMA-interacting 1 [K09578; EC 5.2.1.8]
- MAP1B (112659799): microtubule-associated protein 1B [K10429]
- MAP1S (112666721): microtubule-associated protein 1S isoform X1 [K10429]
- MAP1A (112676034): microtubule-associated protein 1A isoform X1 [K10429]
- SMARCB1 (112676938): SWI/SNF-related matrix-associated actin-dependent regulator of chromatin subfamily B member 1 isoform X1 [K11648]
- 112669445: E3 SUMO-protein ligase RanBP2 isoform X1 [K12172; EC 2.3.2.-]
- HGS (112672935): hepatocyte growth factor-regulated tyrosine kinase substrate [K12182]
- TSG101 (112667728): ESCRT-I complex subunit TSG101 [K12183]
- CHMP4A (112657156): charged multivesicular body protein 4A/B [K12194]
- CHMP4B (112673825): charged multivesicular body protein 4A/B [K12194]
- CHMP6 (112672914): charged multivesicular body protein 6 [K12195]
- VPS4B (112644022): LOW QUALITY PROTEIN: vacuolar protein sorting-associated protein 4B [K12196]
- VPS4A (112646551): vacuolar protein sorting-associated protein 4A isoform X1 [K12196]
- PDCD6IP (112668798): programmed cell death 6-interacting protein [K12200]
- XPO1 (112673124): exportin-1 isoform X1 [K14290]
- NUP153 (112657731): nuclear pore complex protein Nup153 [K14296]
- CPSF7 (112659543): cleavage and polyadenylation specificity factor subunit 6/7 [K14398]
- CPSF6 (112677874): cleavage and polyadenylation specificity factor subunit 6/7 [K14398]
- MX2 (112669153): interferon-induced GTP-binding protein Mx2 isoform X1 [K14754]
- MX1 (112669154): interferon-induced GTP-binding protein Mx1 [K14754]
- SUPT4H1 (112655027): transcription elongation factor SPT4 [K15171]
- SUPT5H (112645480): transcription elongation factor SPT5 isoform X1 [K15172]
- NELFA (112653321): negative elongation factor A isoform X2 [K15179]
- NELFB (112677137): negative elongation factor B [K15180]
- NELFCD (112674189): negative elongation factor C/D isoform X1 [K15181]
- NELFE (112641342): negative elongation factor E [K15182]
- ELL2 (112653098): RNA polymerase II elongation factor ELL2 isoform X1 [K15183]
- ELL (112666750): RNA polymerase II elongation factor ELL isoform X1 [K15183]
- ELL3 (112676024): RNA polymerase II elongation factor ELL3 [K15183]
- AFF4 (112650446): AF4/FMR2 family member 4 isoform X1 [K15185]
- MLLT3 (112649697): protein AF-9 isoform X1 [K15187]
- MLLT1 (112666365): protein ENL isoform X1 [K15187]
- CCNT2 (112648549): cyclin-T2 isoform X1 [K15188]
- CCNT1 (112678268): cyclin-T1 isoform X1 [K15188]
- TNPO3 (112675067): transportin-3 [K15436]
- BICD2 (112644903): protein bicaudal D [K18739]
- BICD1 (112665592): protein bicaudal D [K18739]
- SAMHD1 (112673909): deoxynucleoside triphosphate triphosphohydrolase SAMHD1 [K22544; EC 3.1.5.-]
- PSIP1 (112650199): PC4 and SFRS1-interacting protein [K25057]
- SERINC5 (112653145): serine incorporator 5 [K25655]
- SERINC3 (112673995): serine incorporator 3 [K25661]
- FEZ1 (112671115): fasciculation and elongation protein zeta-1 [K25663]
- MDFIC (112670780): MyoD family inhibitor domain-containing protein [K27688]
